Histidine metabolism in Escherichia coli P0305260 6
Subsystem of AGORA2 Escherichia coli P0305260 6, a genome-scale metabolic model of Escherichia coli P0305260 6, version 2.01. It holds 12 reactions and 9 genes.

- ATP + 5-Phospho-alpha-D-ribose 1-diphosphate → Diphosphate + 1-(5-Phosphoribosyl)-ATP in the cytosol. ATP phosphoribosyltransferase (EC 2.4.2.17), encoded by 1116080.3.2129_1.peg. MetaNetX MNXR68424.
- Water + 1-(5-Phosphoribosyl)-ATP → proton + Diphosphate + 1-(5-Phosphoribosyl)-AMP in the cytosol. phosphoribosyl-ATP pyrophosphatase (EC 3.6.1.31), encoded by 1116080.3.2136_5_4.peg. MetaNetX MNXR4426.
- Water + 1-(5-Phosphoribosyl)-AMP → 1-(5-Phosphoribosyl)-5-[(5-phosphoribosylamino)methylideneamino]imidazole-4-carboxamide in the cytosol. phosphoribosyl-AMP cyclohydrolase (EC 3.5.4.19), encoded by 1116080.3.2136_5_4.peg. MetaNetX MNXR4424.
- 1-(5-Phosphoribosyl)-5-[(5-phosphoribosylamino)methylideneamino]imidazole-4-carboxamide ⇌ 5-[(5-phospho-1-deoxyribulos-1-ylamino)methylideneamino]-1-(5-phosphoribosyl)imidazole-4-carboxamide in the cytosol. 1-(5-phosphoribosyl)-5-[(5-phosphoribosylamino)methylideneamino)imidazole-4-carboxamide isomerase (EC 5.3.1.16), encoded by 1116080.3.2134_6.peg. MetaNetX MNXR4439.
- L-glutamine + 5-[(5-phospho-1-deoxyribulos-1-ylamino)methylideneamino]-1-(5-phosphoribosyl)imidazole-4-carboxamide → 5-Amino-1-(5-Phospho-D-ribosyl)imidazole-4-carboxamide + D-erythro-1-(Imidazol-4-yl)glycerol 3-phosphate + L-glutamate + proton in the cytosol. Imidazole-glycerol-3-phosphate synthase (EC 2.4.2.-), encoded by 1116080.3.2133_7.peg. MetaNetX MNXR31741.
- D-erythro-1-(Imidazol-4-yl)glycerol 3-phosphate → Water + 3-(Imidazol-4-yl)-2-oxopropyl phosphate in the cytosol. imidazoleglycerol-phosphate dehydratase (EC 4.2.1.19), encoded by 1116080.3.2132_11_8.peg. MetaNetX MNXR3090.
- 2-Oxoglutarate + L-Histidinol phosphate ⇌ L-glutamate + 3-(Imidazol-4-yl)-2-oxopropyl phosphate in the cytosol. Histidinol-phosphate aminotransferase (EC 2.6.1.9), encoded by 1116080.3.2131_9.peg. MetaNetX MNXR31722.
- Water + L-Histidinol phosphate → L-Histidinol + hydrogenphosphate in the cytosol. histidinol-phosphatase (EC 3.1.3.15), encoded by 1116080.3.2132_11_8.peg. MetaNetX MNXR2969.
- Water + L-Histidinol + 2 Nicotinamide adenine dinucleotide → 3 proton + L-histidine + 2 Nicotinamide adenine dinucleotide - reduced in the cytosol. histidinol dehydrogenase (EC 1.1.1.23), encoded by 1116080.3.2130_15.peg. MetaNetX MNXR2968.
- L-Histidinol + Nicotinamide adenine dinucleotide ⇌ proton + L-Histidinal + Nicotinamide adenine dinucleotide - reduced in the cytosol. L-histidinol:NAD+ oxidoreductase, encoded by ECP03052606_RS11055. MetaNetX MNXR58251.
- Water + L-Histidinal + Nicotinamide adenine dinucleotide → 2 proton + L-histidine + Nicotinamide adenine dinucleotide - reduced in the cytosol. L-histidinal:NAD+ oxidoreductase, encoded by ECP03052606_RS11055. MetaNetX MNXR59227.
- Water + Indole-3-acetamide → indole-3-acetate + Ammonium in the cytosol. iad[c] amidohydrolase (EC 3.5.1.4), encoded by ECP03052606_RS01165. MetaNetX MNXR81679.